A KEGG organism pathway
Organism: Thermococcus sp. AM4 (Prokaryotes > Archaea > Methanobacteriota > Thermococcus)
Projected from a reference pathway through KEGG orthologs, so not all of it need apply to this organism.

Genes
TAM4_2057: Aspartate racemase [K01779; EC 5.1.1.13]

Name of this pathway: Nonribosomal peptide structures - Thermococcus sp. AM4
KEGG pathway tha01054
Class: Metabolism > Metabolism of terpenoids and polyketides
